One subsystem of iCHO2101 (LewisLabUCSD/iCHO3K), a genome-scale metabolic model of an organism or community that the file does not name: 11 reactions and 7 genes.

reaction | equation | compartment | EC | gene rule | PMID
hypothetical enyme | H2O + Pyridoxamine 5-phosphate -> hydrogenphosphate + Pyridoxamine | cytosol | 3.1.3.74 | (100764721) or (100755599) | -
pyridoxamine kinase | ATP(4-) + Pyridoxamine -> proton + ADP(3-) + Pyridoxamine 5-phosphate | cytosol | 2.7.1.35 | (100768396) or (100751202) | -
pyridoxamine 5-phosphate oxidase | O2 + H2O + Pyridoxamine 5-phosphate <-> Ammonium + Hydrogen peroxide + Pyridoxal 5-phosphate | cytosol | - | 100753308 | -
Pyridoxal 5-phosphate phosphatase | H2O + Pyridoxal 5-phosphate -> hydrogenphosphate + Pyridoxal | cytosol | 3.1.3.74 | (100764721) or (100755599) | -
pyridoxal dehydrogenase | O2 + H2O + Pyridoxal -> Hydrogen peroxide + 4-pyridoxic acid | cytosol | 1.2.3.8 | (100765484) or (100765774) | -
pyridoxal kinase | ATP(4-) + Pyridoxal -> proton + ADP(3-) + Pyridoxal 5-phosphate | cytosol | 2.7.1.35 | (100768396) or (100751202) | -
pyridoxine 5-phosphate oxidase | O2 + Pyridoxine 5-phosphate <-> Hydrogen peroxide + Pyridoxal 5-phosphate | cytosol | - | 100753308 | -
Pyridoxamine:oxygen oxidoreductase (deaminating) Vitamin B6 metabolism EC:1.4.3.5 | O2 + H2O + Pyridoxamine <-> Ammonium + Hydrogen peroxide + Pyridoxal | cytosol | - | - | -
Pyridoxine:oxygen oxidoreductase (deaminating) Vitamin B6 metabolism EC:1.1.3.12 | O2 + Pyridoxine <-> Hydrogen peroxide + Pyridoxal | cytosol | - | - | -
Pyridoxine 5-phosphate phosphatase | H2O + Pyridoxine 5-phosphate -> hydrogenphosphate + Pyridoxine | cytosol | 3.1.3.74 | (100764721) or (100755599) | -
pyridoxine kinase | ATP(4-) + Pyridoxine -> proton + ADP(3-) + Pyridoxine 5-phosphate | cytosol | 2.7.1.35 | (100768396) or (100751202) | -

Subsystem: VITAMIN B6 METABOLISM